One subsystem of Hyphomicrobium-nitrativorans (paromita98/RECONSTRUCTION-OF-GENOME-SCALE-METABOLIC-MODEL), a genome-scale metabolic model of Hyphomicrobium nitrativorans: 3 reactions.

- Isopentenyldiphosphate + DMAPP ⇌ H+ + PPi + Geranyldiphosphate in the cytosol. Dimethylallyl-diphosphate:isopentenyl-diphosphate (EC 2.5.1.1), no gene assigned. KEGG R01658; MetaNetX MNXR97512.
- Isopentenyldiphosphate + Geranyldiphosphate → H+ + PPi + Farnesyldiphosphate in the cytosol. Geranyl-diphosphate:isopentenyl-diphosphate geranyltrans-transferase (EC 2.5.1.10), no gene assigned. KEGG R02003; MetaNetX MNXR99634.
- Isopentenyldiphosphate + Farnesyldiphosphate → H+ + PPi + Geranylgeranyl diphosphate in the cytosol. trans,trans-Farnesyl-diphosphate:isopentenyl-diphosphate farnesyltranstransferase (EC 2.5.1.29), no gene assigned. KEGG R02061; MetaNetX MNXR99650.

Subsystem: stellatic acid biosynthesis